A KEGG organism pathway
Organism: Chlamydia trachomatis G/9768 (Prokaryotes > Bacteria > Chlamydiota > Chlamydia)
Projected from a reference pathway through KEGG orthologs, so not all of it need apply to this organism.

## Reactions
3-Methyl-2-oxobutanoic acid => L-Valine. L-Valine + H2O + NAD+ <=> 3-Methyl-2-oxobutanoic acid + Ammonia + NADH + H+ (R01434, EC 1.4.1.9). Catalysed by leucine dehydrogenase: G9768_04095.
(S)-3-Methyl-2-oxopentanoic acid => L-Isoleucine. L-Isoleucine + NAD+ + H2O <=> (S)-3-Methyl-2-oxopentanoic acid + Ammonia + NADH + H+ (R02196, EC 1.4.1.9). Catalysed by leucine dehydrogenase: G9768_04095.
L-Leucine <=> 4-Methyl-2-oxopentanoate. L-Leucine + H2O + NAD+ <=> 4-Methyl-2-oxopentanoate + Ammonia + NADH + H+ (R01088, EC 1.4.1.9). Catalysed by leucine dehydrogenase: G9768_04095.

Name of this pathway: Valine, leucine and isoleucine biosynthesis - Chlamydia trachomatis G/9768
KEGG pathway ctw00290
Class: Metabolism > Amino acid metabolism
